1952106.0 (lanl/friendlyNets): Terpenoid backbone biosynthesis
Organism: Lachnospiraceae bacterium UBA5899
12 reactions and 8 genes.
The model file names no subsystems; reactions are grouped by the subsystem or pathway that their identifiers have in BiGG, VMH, KEGG or MetaCyc, so a group may be only a fragment of its pathway.

1. 1-Deoxy-D-xylulose-5-phosphate isomeroreductase, EC 1.1.1.267
   2-C-methyl-D-erythritol4-phosphate + NADP <-> 1-deoxy-D-xylulose5-phosphate + NADPH + H+  (cytosol)
   Genes: MCX4269401.1

2. CTP: 2-C-Methyl-D-erythritol 4-phosphate cytidylyltransferase, EC 2.7.7.60
   CTP + 2-C-methyl-D-erythritol4-phosphate -> PPi + 4--cytidine5-diphospho-2-C-methyl-D-erythritol  (cytosol)
   Genes: MCX4270393.1

3. ATP:4-(Cytidine 5'-diphospho)-2-C-methyl-D-erythritol 2-phosphotransferase, EC 2.7.1.148
   4--cytidine5-diphospho-2-C-methyl-D-erythritol + ATP -> ADP + H+ + 2-phospho-4--cytidine5-diphospho-2-C-methyl-D-erythritol  (cytosol)
   Genes: MCX4270255.1

4. 2-Phospho-4-(cytidine 5'-diphospho)-2-C-methyl-D-erythritol CMP-lyase (cyclizing), EC 4.6.1.12
   2-phospho-4--cytidine5-diphospho-2-C-methyl-D-erythritol <-> 2-C-methyl-D-erythritol2-4-cyclodiphosphate + CMP  (cytosol)
   Genes: MCX4267115.1

5. (E)-4-hydroxy-3-methylbut-2-en-1-yl-diphosphate:oxidized ferredoxinoxidoreductase (hydrating), EC 1.17.7.1
   2 H+ + 2-C-methyl-D-erythritol2-4-cyclodiphosphate + 2 Reducedferredoxin -> H2O + 1-Hydroxy-2-methyl-2-butenyl 4-diphosphate + 2 Oxidizedferredoxin  (cytosol)

6. 1-hydroxy-2-methyl-2-(E)-butenyl 4-diphosphate reductase (dmpp), EC 1.17.1.2
   1-Hydroxy-2-methyl-2-butenyl 4-diphosphate + NADH + H+ -> H2O + NAD + DMAPP  (cytosol)
   Genes: MCX4269281.1

7. Isopentenyl-diphosphate delta3-delta2-isomerase, EC 5.3.3.2
   Isopentenyldiphosphate <-> DMAPP  (cytosol)
   Genes: MCX4267432.1

8. Dimethylallyl-diphosphate:isopentenyl-diphosphate, EC 2.5.1.1
   Isopentenyldiphosphate + DMAPP -> PPi + H+ + Geranyldiphosphate  (cytosol)

9. Geranyl-diphosphate:isopentenyl-diphosphate geranyltrans-transferase, EC 2.5.1.10
   Geranyldiphosphate + Isopentenyldiphosphate -> PPi + H+ + Farnesyldiphosphate  (cytosol)
   Genes: MCX4269190.1

10. (2E,6E)-farnesyl-diphosphate:isopentenyl-diphosphate farnesyltranstransferase (adding 4 isopentenyl units), EC 2.5.1.30
   4 Isopentenyldiphosphate + Farnesyldiphosphate -> 4 PPi + 4 H+ + all-trans-Heptaprenyl diphosphate  (cytosol)
   Genes: MCX4268059.1

11. isopentenyl-diphosphate:NAD(P)+ oxidoreductase, EC 1.17.1.2
   NADPH + H+ + 1-Hydroxy-2-methyl-2-butenyl 4-diphosphate -> H2O + NADP + Isopentenyldiphosphate  (cytosol)
   Genes: MCX4269281.1

12. (2E,6E)-farnesyl-diphosphate:isopentenyl-diphosphate cistransferase (adding 8 isopentenyl units), EC 2.5.1.31
   7 Isopentenyldiphosphate + trans,trans,cis-Geranylgeranyl diphosphate -> 7 PPi + 7 H+ + Bactoprenyl diphosphate  (cytosol)